One subsystem of 1674828.0 (lanl/friendlyNets), a genome-scale metabolic model of Bacteroidales bacterium Bact_14: 10 reactions and 16 genes.
The model file names no subsystems; reactions are grouped by the subsystem or pathway that their identifiers have in BiGG, VMH, KEGG or MetaCyc, so a group may be only a fragment of its pathway.

reaction | equation | compartment | EC | gene rule | PMID
Trehalose-6-phosphate phosphohydrolase | Trehalose 6-phosphate + H2O => Phosphate + TRHL | cytosol | 3.1.3.12 | MDA3824172.1 | -
alpha,alpha-Trehalose:orthophosphate beta-D-glucosyltransferase | TRHL + Phosphate <=> beta-D-Glucose 1-phosphate + D-Glucose | cytosol | 2.4.1.64 | MDA3823898.1 | -
Amylomaltase (maltotetraose) | Maltose + Maltotetraose <=> D-Glucose + Maltopentaose | cytosol | 2.4.1.25, 2.4.1.8, 3.2.1.20 | MDA3824108.1 | -
Maltose:phosphate 1-beta-D-glucosyltransferase | Phosphate + Maltose <=> D-Glucose + beta-D-Glucose 1-phosphate | cytosol | 2.4.1.8 | MDA3823898.1 or MDA3824313.1 or MDA3822625.1 or MDA3823230.1 | -
Amylomaltase (maltopentaose) | Maltose + Maltopentaose <=> Maltohexaose + D-Glucose | cytosol | 2.4.1.25, 2.4.1.8, 3.2.1.20 | MDA3824108.1 | -
Amylomaltase (maltotriose) | Amylotriose + Maltose <=> D-Glucose + Maltotetraose | cytosol | 2.4.1.25, 2.4.1.8, 3.2.1.20 | MDA3824108.1 | -
Maltodextrin glucosidase (maltotriose) | H2O + Amylotriose <=> D-Glucose + Maltose | cytosol | 2.4.1.8, 3.2.1.20 | MDA3821205.1 or MDA3824023.1 or MDA3822001.1 | -
cellobiose:phosphate alpha-D-glucosyltransferase | Phosphate + CELB <=> D-Glucose + Glucose-1-phosphate | cytosol | 2.4.1.20 | MDA3823926.1 | -
maltose glucohydrolase | Maltose + H2O => 2 D-Glucose | cytosol | 3.2.1.20 | MDA3824070.1 or MDA3821205.1 or MDA3824023.1 or MDA3822001.1 | -
cellobiose glucohydrolase | CELB + H2O => 2 D-Glucose | cytosol | 3.2.1.21, 3.2.1.74 | MDA3821273.1 or MDA3823423.1 or MDA3821091.1 or MDA3822967.1 or MDA3822707.1 | -

Genes: MDA3824070.1, MDA3821205.1, MDA3824023.1, MDA3822001.1, MDA3824108.1, MDA3823898.1, MDA3824313.1, MDA3822625.1, MDA3823230.1, MDA3824172.1, MDA3821273.1, MDA3823423.1, MDA3821091.1, MDA3822967.1, MDA3822707.1, MDA3823926.1

Subsystem: Starch and sucrose metabolism